Cardiolipin Biosynthesis CL(13:0/14:0/i-14:0/18:0) (SMP0225727)

Organism: Homo sapiens
Category: Metabolite Pathway / Metabolic

Description
Cardiolipin (CL) is an important component of the inner mitochondrial membrane where it constitutes about 20% of the total lipid composition. It is essential for the optimal function of numerous enzymes that are involved in mitochondrial energy metabolism (Wikipedia). Cardiolipin biosynthesis occurs mainly in the mitochondria, but there also exists an alternative synthesis route for CDP-diacylglycerol that takes place in the endoplasmic reticulum. This second route may supplement this pathway. All membrane-localized enzymes are coloured dark green in the image. First, dihydroxyacetone phosphate (or glycerone phosphate) from glycolysis is used by the cytosolic enzyme glycerol-3-phosphate dehydrogenase [NAD(+)] to synthesize sn-glycerol 3-phosphate. Second, the mitochondrial outer membrane enzyme glycerol-3-phosphate acyltransferase esterifies an acyl-group to the sn-1 position of sn-glycerol 3-phosphate to form 1-acyl-sn-glycerol 3-phosphate (lysophosphatidic acid or LPA). Third, the enzyme 1-acyl-sn-glycerol-3-phosphate acyltransferase converts LPA into phosphatidic acid (PA or 1,2-diacyl-sn-glycerol 3-phosphate) by esterifying an acyl-group to the sn-2 position of the glycerol backbone. PA is then transferred to the inner mitochondrial membrane to continue cardiolipin synthesis. Fourth, magnesium-dependent phosphatidate cytidylyltransferase catalyzes the conversion of PA into CDP-diacylglycerol. Fifth, CDP-diacylglycerol--glycerol-3-phosphate 3-phosphatidyltransferase synthesizes phosphatidylglycerophosphate (PGP). Sixth, phosphatidylglycerophosphatase and protein-tyrosine phosphatase dephosphorylates PGP to form phosphatidylglycerol (PG). Last, cardiolipin synthase catalyzes the synthesis of cardiolipin by transferring a phosphatidyl group from a second CDP-diacylglycerol to PG. It requires a divalent metal cation cofactor.

Reactions among these elements
1. Dihydroxyacetone phosphate + NADH => Glycerol 3-phosphate + NAD; enzyme: Glycerol-3-phosphate dehydrogenase [NAD(+)], cytoplasmic (GPD1)

Proteins
Glycerol-3-phosphate dehydrogenase [NAD(+)], cytoplasmic (GPD1, P21695); 1-Acyl-sn-glycerol-3-phosphate acyltransferase epsilon (AGPAT5, Q9NUQ2); Phosphatidate cytidylyltransferase 2 (CDS2, O95674); CDP-diacylglycerol--glycerol-3-phosphate 3-phosphatidyltransferase, mitochondrial (PGS1, Q32NB8); Phosphatidylglycerophosphatase and protein-tyrosine phosphatase 1 (PTPMT1, Q8WUK0); Cardiolipin synthase (CRLS1, Q9UJA2); Glycerol-3-phosphate acyltransferase

Genes in the diagram
GPAM

Metabolites
Coenzyme A; Cytidine monophosphate; Cytidine triphosphate; Dihydroxyacetone phosphate; Glycerol 3-phosphate; Hydrogen Ion; NAD; NADH; PG(16:0/16:0); Phosphate; Pyrophosphate; Tetradecanoyl-CoA ; Tridecanoyl-CoA; Water

References
PMID 16678169, PMID 21173190, PMID 22409430, PMID 16460752, PMID 24549054, PMID 7772607, PMID 14702039, PMID 17974005